One subsystem of Escherichia coli K12 SEED model (migp11/consistency-analysis), a genome-scale metabolic model of Escherichia coli K-12: 15 reactions and 15 genes.

1. (S)-malate:NAD+ oxidoreductase, EC 1.1.1.37
   NAD + 2-Hydroxybutanedioic acid ⇌ NADH + Oxaloacetate + H+  (cytosol)
   Genes: peg.3180

2. Citrate oxaloacetate-lyase ((pro-3S)-CH2COO- -> acetyl-CoA), EC 2.3.3.1
   H2O + Acetyl-CoA + Oxaloacetate → CoA + H+ + Citrate  (cytosol)
   Genes: peg.712

3. citrate hydro-lyase, EC 4.2.1.3
   Citrate ⇌ Isocitrate  (cytosol)
   Genes: (peg.118) or (peg.1263)

4. Isocitrate:NADP+ oxidoreductase (decarboxylating), EC 1.1.1.42
   NADP + Isocitrate ⇌ NADPH + H+ + Oxalosuccinate  (cytosol)
   Genes: peg.1121

5. Oxalosuccinate:NADP+ oxidoreductase (decarboxylating), EC 1.1.1.42
   H+ + Oxalosuccinate → CO2 + 2-Oxoglutarate  (cytosol)
   Genes: peg.1121

6. 2-Oxoglutarate:Thiamin diphosphate 2-oxidoreductase(decarboxylating, EC 1.2.4.2
   2-Oxoglutarate + TPP + H+ → CO2 + 3-Carboxy-1-hydroxypropyl-ThPP  (cytosol)
   Genes: peg.718

7. 3-Carboxy-1-hydroxypropyl-ThPP:lipoamde, EC 1.2.4.2
   Enzyme N6-(lipoyl)lysine + 3-Carboxy-1-hydroxypropyl-ThPP ⇌ TPP + [Dihydrolipoyllysine-residue_succinyltransferase] S-succinyldihydrolipoyllysine_C12H20NO4S2  (cytosol)
   Genes: peg.718

8. succinyl-CoA:enzyme N6-(dihydrolipoyl)lysine S-succinyltransferase, EC 2.3.1.61
   Succinyl-CoA + Enzyme N6-(dihydrolipoyl)lysine ⇌ CoA + [Dihydrolipoyllysine-residue_succinyltransferase] S-succinyldihydrolipoyllysine_C12H20NO4S2  (cytosol)
   Genes: peg.719

9. isocitrate hydro-lyase, EC 4.2.1.3
   Isocitrate ⇌ H2O + cis-Aconitate  (cytosol)
   Genes: (peg.118) or (peg.1263)

10. citrate hydro-lyase, EC 4.2.1.3
   Citrate ⇌ H2O + cis-Aconitate  (cytosol)
   Genes: (peg.118) or (peg.1263)

11. Citrate oxaloacetate-lyase ((pro-3S)-CH2COO- -->acetate), EC 4.1.3.6
   Citrate ⇌ Acetate + Oxaloacetate  (cytosol)
   Genes: peg.616 and peg.617

12. (S)-Malate:(acceptor) oxidoreductase, EC 1.1.99.16
   FAD + 2-Hydroxybutanedioic acid ⇌ Oxaloacetate + FADH2  (cytosol)
   Genes: peg.2184

13. (S)-Malate hydro-lyase, EC 4.2.1.2
   2-Hydroxybutanedioic acid ⇌ H2O + Fumarate  (cytosol)
   Genes: peg.1597 and peg.1598

14. Succinate:CoA ligase (ADP-forming), EC 6.2.1.5
   ATP + CoA + Succinate ⇌ ADP + Phosphate + Succinyl-CoA  (cytosol)
   Genes: peg.720 and peg.721

15. Dihydrolipoamide:NAD+ oxidoreductase, EC 1.8.1.4
   NAD + Enzyme N6-(dihydrolipoyl)lysine ⇌ NADH + H+ + Enzyme N6-(lipoyl)lysine  (cytosol)
   Genes: peg.116

Subsystem: TCA Cycle